AGORA2 Staphylococcus aureus subsp aureus CIG1835: Biotin metabolism
Organism: Staphylococcus aureus subsp aureus CIG1835
5 reactions and 6 genes.

1. 8-amino-7-oxononanoate synthase, EC 2.3.1.47
   L-alanine + H+ + Pimeloyl-CoA ⇌ 8-Amino-7-oxononanoate + CO2 + CoA  (cytosol)

2. adenosylmethionine-8-amino-7-oxononanoate transaminase, EC 2.6.1.62
   8-Amino-7-oxononanoate + S-Adenosyl-L-methionine ⇌ S-Adenosyl-4-methylthio-2-oxobutanoate + 7,8-Diaminononanoate  (cytosol)
   Genes: 931441.3.1618.peg

3. dethiobiotin synthase, EC 6.3.3.3
   ATP + CO2 + 7,8-Diaminononanoate → ADP + Dethiobiotin + 3 H+ + phosphate  (cytosol)
   Genes: 931441.3.1619.peg

4. Biotin synthase, EC 2.8.1.6
   S-Adenosyl-L-methionine + Dethiobiotin + Sulfur → Biotin + 5-Deoxyadenosine + H+ + L-methionine  (cytosol)
   Genes: 931441.3.1617.peg

5. biotin-carboxyl-carrier-protein:carbon-dioxide ligase (ADP-forming)
   Holocarboxylase (biotin covalent bound to Lys residue of apoC) + ATP + Bicarbonate → ADP + Carboxybiotin-carboxyl-carrier protein + H+ + phosphate  (cytosol)
   Genes: DH60_RS13235 and unknown gene and DH60_RS13240 and DH60_RS12600